A KEGG organism pathway
Organism: Rhodococcus sp. p52 (Prokaryotes > Bacteria > Actinomycetota > Rhodococcus)
Genes are placed on KEGG's reference pathway by orthology. The organism may not use every step.
Only part of this genome's gene assignments is listed here.

Reactions
  L-Glutamate => gamma-L-Glutamyl-L-cysteine. ATP + L-Glutamate + L-Cysteine <=> ADP + Orthophosphate + gamma-L-Glutamyl-L-cysteine (R00894, EC 6.3.2.2). Catalysed by glutamate---cysteine ligase: IM25_11340; glutamate---cysteine ligase / carboxylate-amine ligase: IM25_01880, IM25_14525.
  5-Oxoproline => L-Glutamate. ATP + 5-Oxoproline + 2 H2O <=> ADP + Orthophosphate + L-Glutamate (R00251, EC 3.5.2.9). Catalysed by 5-oxoprolinase (ATP-hydrolysing) subunit A: IM25_08745.
  Glutathione => Glutathione disulfide. Hydrogen peroxide + 2 Glutathione <=> Glutathione disulfide + 2 H2O (R00274, EC 1.11.1.9). Catalysed by glutathione peroxidase: IM25_09575, IM25_18390.
  Glutathione => Cys-Gly + L-Glutamate. Glutathione + H2O <=> Cys-Gly + L-Glutamate (R00494, EC 3.4.19.13). Catalysed by gamma-glutamyltranspeptidase / glutathione hydrolase: IM25_00660, IM25_07955.
  Cys-Gly => Glycine + L-Cysteine. Cys-Gly + H2O <=> L-Cysteine + Glycine (R00899, EC 3.4.11.1, 3.4.11.2). Catalysed by leucyl aminopeptidase: IM25_20055; aminopeptidase N: IM25_14475, IM25_17840.
  Glutathione + L-Amino acid => (5-L-Glutamyl)-L-amino acid + Cys-Gly. Glutathione + L-Amino acid <=> Cys-Gly + (5-L-Glutamyl)-L-amino acid (R01262, EC 2.3.2.2). Catalysed by gamma-glutamyltranspeptidase / glutathione hydrolase: IM25_00660, IM25_07955.
  R-S-Glutathione => R-S-Cysteinylglycine + L-Glutamate. R-S-Glutathione + H2O <=> R-S-Cysteinylglycine + L-Glutamate (R03916, EC 2.3.2.2). Catalysed by gamma-glutamyltranspeptidase / glutathione hydrolase: IM25_00660, IM25_07955.
  R-S-Cysteinylglycine => S-Substituted L-cysteine + Glycine. R-S-Cysteinylglycine + H2O <=> S-Substituted L-cysteine + Glycine (R04951, EC 3.4.11.1, 3.4.11.2). Catalysed by leucyl aminopeptidase: IM25_20055; aminopeptidase N: IM25_14475, IM25_17840.
  NADP+ => NADPH. Isocitrate + NADP+ <=> 2-Oxoglutarate + CO2 + NADPH + H+ (R00267, EC 1.1.1.42). Catalysed by isocitrate dehydrogenase: IM25_17165, IM25_22365.
  NADP+ => NADPH. 6-Phospho-D-gluconate + NADP+ <=> D-Ribulose 5-phosphate + CO2 + NADPH + H+ (R01528, EC 1.1.1.44). Catalysed by 6-phosphogluconate dehydrogenase: IM25_18615.
  NADP+ => NADPH. beta-D-Glucose 6-phosphate + NADP+ <=> D-Glucono-1,5-lactone 6-phosphate + NADPH + H+ (R02736, EC 1.1.1.363, 1.1.1.49). Catalysed by glucose-6-phosphate 1-dehydrogenase: IM25_16575.

The pathway described above: Glutathione metabolism - Rhodococcus sp. p52
KEGG pathway rhq00480
Class: Metabolism > Metabolism of other amino acids
